methylglyoxal degradation I in an organism or community that the file does not name
Subsystem of bin_013 (David-Lee86/min-com-choc), a genome-scale metabolic model of an organism or community that the file does not name. It holds 3 reactions and 5 genes.

- methylglyoxal + glutathione => (R)-S-lactoylglutathione in the cytosol. (R)-S-Lactoylglutathione methylglyoxal-lyase (isomerizing), encoded by bin_013_contig54_10037_10471_+.
- (R)-S-lactoylglutathione + H2O => H+ + glutathione + (R)-lactate in the cytosol. S-(2-Hydroxyacyl)glutathione hydrolase, encoded by (bin_013_contig67_36644_37522_-) or (bin_013_contig62_130970_131419_+) or (bin_013_contig68_10989_11759_-).
- an electron-transfer quinone + (R)-lactate => an electron-transfer quinol + pyruvate in the cytosol. RXN-20917, encoded by bin_013_contig36_37063_38760_-.